AGORA2 Bacillus sp B jedd: Fatty acid oxidation
Organism: Bacillus sp B jedd
9 reactions and 10 genes.

1. acetyl-CoA C-acyltransferase (butanoyl-CoA) (r), EC 2.3.1.16
   Acetyl-CoA + Butanoyl-CoA <=> 3-Oxohexanoyl-CoA + CoA  (cytosol)
   Genes: (BN1002_RS10560 or BN1002_RS10975) or (BN1002_RS10560 or BN1002_RS10975 or BN1002_RS19930 or BN1002_RS12470) or BN1002_RS17605

2. acetyl-CoA C-acyltransferase (hexanoyl-CoA) (r), EC 2.3.1.16
   Acetyl-CoA + Hexanoyl-CoA (n-C6:0CoA) <=> 3-Oxooctanoyl-CoA + CoA  (cytosol)
   Genes: (BN1002_RS10560 or BN1002_RS10975) or BN1002_RS17605

3. acetyl-CoA C-acyltransferase (octanoyl-CoA) (r), EC 2.3.1.16
   Acetyl-CoA + Octanoyl-CoA (n-C8:0CoA) <=> 3-Oxodecanoyl-CoA + CoA  (cytosol)
   Genes: (BN1002_RS10975 or BN1002_RS10560) or (BN1002_RS10560 or BN1002_RS10975) or BN1002_RS17605

4. acetyl-CoA C-acyltransferase (decanoyl-CoA) (r), EC 2.3.1.16
   Acetyl-CoA + Decanoyl-CoA (n-C10:0CoA) <=> 3-Oxododecanoyl-CoA + CoA  (cytosol)
   Genes: (BN1002_RS10560 or BN1002_RS10975) or (BN1002_RS10975 or BN1002_RS10560) or BN1002_RS17605

5. acetyl-CoA C-acyltransferase (dodecanoyl-CoA) (r), EC 2.3.1.16
   Acetyl-CoA + Dodecanoyl-CoA (n-C12:0CoA) <=> 3-Oxotetradecanoyl-CoA + CoA  (cytosol)
   Genes: (BN1002_RS10560 or BN1002_RS10975) or (BN1002_RS10975 or BN1002_RS10560)

6. acetyl-CoA C-acyltransferase (tetradecanoyl-CoA) (r), EC 2.3.1.16
   Acetyl-CoA + Tetradecanoyl-CoA (n-C14:0CoA) <=> 3-oxopalmitoyl-CoA(4-) + CoA  (cytosol)
   Genes: (BN1002_RS10560 or BN1002_RS10975) or BN1002_RS17605

7. Acetyl Coenzyme A Carboxylase, EC 6.4.1.2
   Acetyl-CoA + ATP + Bicarbonate => ADP + H+ + Malonyl-CoA + phosphate  (cytosol)
   Genes: (BN1002_RS14665 or BN1002_RS12630) or (BN1002_RS14670 or BN1002_RS12630)

8. Malonyl Coenzyme A-Acp Transacylase, EC 2.3.1.85
   acyl carrier protein + Malonyl-CoA <=> CoA + Malonyl-[acyl-carrier protein]  (cytosol)
   Genes: BN1002_RS07850 or BN1002_RS07860

9. Acetyl Coenzyme A Acp Transacylase, EC 2.3.1.38
   acyl carrier protein + Acetyl-CoA <=> Acetyl-ACP + CoA  (cytosol)
   Genes: BN1002_RS07860